Cardiolipin Biosynthesis CL(20:4(5Z,8Z,11Z,14Z)/18:2(9Z,12Z)/18:4(6Z,9Z,12Z,15Z)/14:0) (SMP0704270)

Organism: Rattus norvegicus
Category: Metabolite Pathway / Metabolic
Propagated by homology from S

Summary
Cardiolipin (CL) is an important component of the inner mitochondrial membrane where it constitutes about 20% of the total lipid composition. It is essential for the optimal function of numerous enzymes that are involved in mitochondrial energy metabolism (Wikipedia). Cardiolipin biosynthesis occurs mainly in the mitochondria, but there also exists an alternative synthesis route for CDP-diacylglycerol that takes place in the endoplasmic reticulum. This second route may supplement this pathway. All membrane-localized enzymes are coloured dark green in the image. First, dihydroxyacetone phosphate (or glycerone phosphate) from glycolysis is used by the cytosolic enzyme glycerol-3-phosphate dehydrogenase [NAD(+)] to synthesize sn-glycerol 3-phosphate. Second, the mitochondrial outer membrane enzyme glycerol-3-phosphate acyltransferase esterifies an acyl-group to the sn-1 position of sn-glycerol 3-phosphate to form 1-acyl-sn-glycerol 3-phosphate (lysophosphatidic acid or LPA). Third, the enzyme 1-acyl-sn-glycerol-3-phosphate acyltransferase converts LPA into phosphatidic acid (PA or 1,2-diacyl-sn-glycerol 3-phosphate) by esterifying an acyl-group to the sn-2 position of the glycerol backbone. PA is then transferred to the inner mitochondrial membrane to continue cardiolipin synthesis. Fourth, magnesium-dependent phosphatidate cytidylyltransferase catalyzes the conversion of PA into CDP-diacylglycerol. Fifth, CDP-diacylglycerol--glycerol-3-phosphate 3-phosphatidyltransferase synthesizes phosphatidylglycerophosphate (PGP). Sixth, phosphatidylglycerophosphatase and protein-tyrosine phosphatase dephosphorylates PGP to form phosphatidylglycerol (PG). Last, cardiolipin synthase catalyzes the synthesis of cardiolipin by transferring a phosphatidyl group from a second CDP-diacylglycerol to PG. It requires a divalent metal cation cofactor.

References
PMID 15057822, PMID 22673903, PMID 15489334, PMID 15632090